modelKMX_Humantransferin (edkerk/pcSecYeastSpecies): Reactions with no subsystem (part 49 of 106)
Organism: an organism or community that the file does not name
17128 reactions and 738 genes.

10222. acrylic acid[c]+ammonium[c]<=>acrylamide[c]+H2O[c]+H+[c]
   H+ + H2O + acrylamide => ammonium + acrylic acid  (cytoplasm)
   Genes: KLMA_20827

10223. acrylic acid[c]+ammonium[c]<=>acrylamide[c]+H2O[c]+H+[c]
   ammonium + acrylic acid => H+ + H2O + acrylamide  (cytoplasm)
   Genes: KLMA_20834

10224. acrylic acid[c]+ammonium[c]<=>acrylamide[c]+H2O[c]+H+[c]
   H+ + H2O + acrylamide => ammonium + acrylic acid  (cytoplasm)
   Genes: KLMA_20834

10225. acrylic acid[c]+ammonium[c]<=>acrylamide[c]+H2O[c]+H+[c]
   ammonium + acrylic acid => H+ + H2O + acrylamide  (cytoplasm)
   Genes: KLMA_80318

10226. acrylic acid[c]+ammonium[c]<=>acrylamide[c]+H2O[c]+H+[c]
   H+ + H2O + acrylamide => ammonium + acrylic acid  (cytoplasm)
   Genes: KLMA_80318

10227. (S)-3-hydroxyacyl-CoA:NAD+ oxidoreductase
   NAD + (3S)-3-hydroxyadipyl-CoA => H+ + NADH + 3-oxoadipyl-CoA  (cytoplasm)
   Genes: KLMA_70426

10228. (S)-3-hydroxyacyl-CoA:NAD+ oxidoreductase
   H+ + NADH + 3-oxoadipyl-CoA => NAD + (3S)-3-hydroxyadipyl-CoA  (cytoplasm)
   Genes: KLMA_70426

10229. (S)-3-hydroxyacyl-CoA:NAD+ oxidoreductase
   NAD + (3S)-3-hydroxyadipyl-CoA => H+ + NADH + 3-oxoadipyl-CoA  (cytoplasm)
   Genes: KLMA_30357

10230. (S)-3-hydroxyacyl-CoA:NAD+ oxidoreductase
   H+ + NADH + 3-oxoadipyl-CoA => NAD + (3S)-3-hydroxyadipyl-CoA  (cytoplasm)
   Genes: KLMA_30357

10231. (3S)-3-hydroxyacyl-CoA hydro-lyase
   (3S)-3-hydroxyadipyl-CoA => H2O + 5-carboxy-2-pentenoyl-CoA  (cytoplasm)
   Genes: KLMA_70426

10232. (3S)-3-hydroxyacyl-CoA hydro-lyase
   H2O + 5-carboxy-2-pentenoyl-CoA => (3S)-3-hydroxyadipyl-CoA  (cytoplasm)
   Genes: KLMA_70426

10233. 1-naphthaldehyde[c]+H2O[c]+NAD[c]<=>1-naphthoic acid[c]+H+[c]+NADH[c]
   H2O + NAD + 1-naphthaldehyde => H+ + NADH + 1-naphthoic acid  (cytoplasm)
   Genes: KLMA_30421

10234. 1-naphthaldehyde[c]+H2O[c]+NAD[c]<=>1-naphthoic acid[c]+H+[c]+NADH[c]
   H+ + NADH + 1-naphthoic acid => H2O + NAD + 1-naphthaldehyde  (cytoplasm)
   Genes: KLMA_30421

10235. 2-naphthaldehyde[c]+H2O[c]+NAD[c]<=>2-naphthoic acid[c]+H+[c]+NADH[c]
   H2O + NAD + 2-naphthaldehyde => H+ + NADH + 2-naphthoic acid  (cytoplasm)
   Genes: KLMA_30421

10236. 2-naphthaldehyde[c]+H2O[c]+NAD[c]<=>2-naphthoic acid[c]+H+[c]+NADH[c]
   H+ + NADH + 2-naphthoic acid => H2O + NAD + 2-naphthaldehyde  (cytoplasm)
   Genes: KLMA_30421

10237. ATP:5-fluorouridine 5'-phosphotransferase
   ATP + 5-fluorouridine => H+ + ADP + 5-fluorouridine monophosphate  (cytoplasm)
   Genes: KLMA_50229

10238. ATP:5-fluorouridine 5'-phosphotransferase
   H+ + ADP + 5-fluorouridine monophosphate => ATP + 5-fluorouridine  (cytoplasm)
   Genes: KLMA_50229

10239. ATP:5-fluorouridine 5'-phosphotransferase
   ATP + 5-fluorouridine => H+ + ADP + 5-fluorouridine monophosphate  (cytoplasm)
   Genes: KLMA_60464

10240. ATP:5-fluorouridine 5'-phosphotransferase
   H+ + ADP + 5-fluorouridine monophosphate => ATP + 5-fluorouridine  (cytoplasm)
   Genes: KLMA_60464

10241. 3alpha,7alpha,26-trihydroxy-5beta-cholestane[c]+NAD[c]<=>3alpha,7alpha-dihydroxy-5beta-cholestan-26-al[c]+H+[c]+NADH[c]
   NAD + 3alpha,7alpha,26-trihydroxy-5beta-cholestane => H+ + NADH + 3alpha,7alpha-dihydroxy-5beta-cholestan-26-al  (cytoplasm)
   Genes: KLMA_40102

10242. 3alpha,7alpha,26-trihydroxy-5beta-cholestane[c]+NAD[c]<=>3alpha,7alpha-dihydroxy-5beta-cholestan-26-al[c]+H+[c]+NADH[c]
   H+ + NADH + 3alpha,7alpha-dihydroxy-5beta-cholestan-26-al => NAD + 3alpha,7alpha,26-trihydroxy-5beta-cholestane  (cytoplasm)
   Genes: KLMA_40102

10243. 3alpha,7alpha,26-trihydroxy-5beta-cholestane[c]+NAD[c]<=>3alpha,7alpha-dihydroxy-5beta-cholestan-26-al[c]+H+[c]+NADH[c]
   NAD + 3alpha,7alpha,26-trihydroxy-5beta-cholestane => H+ + NADH + 3alpha,7alpha-dihydroxy-5beta-cholestan-26-al  (cytoplasm)
   Genes: KLMA_40220

10244. 3alpha,7alpha,26-trihydroxy-5beta-cholestane[c]+NAD[c]<=>3alpha,7alpha-dihydroxy-5beta-cholestan-26-al[c]+H+[c]+NADH[c]
   H+ + NADH + 3alpha,7alpha-dihydroxy-5beta-cholestan-26-al => NAD + 3alpha,7alpha,26-trihydroxy-5beta-cholestane  (cytoplasm)
   Genes: KLMA_40220

10245. 3alpha,7alpha,26-trihydroxy-5beta-cholestane[c]+NAD[c]<=>3alpha,7alpha-dihydroxy-5beta-cholestan-26-al[c]+H+[c]+NADH[c]
   NAD + 3alpha,7alpha,26-trihydroxy-5beta-cholestane => H+ + NADH + 3alpha,7alpha-dihydroxy-5beta-cholestan-26-al  (cytoplasm)
   Genes: KLMA_80306

10246. 3alpha,7alpha,26-trihydroxy-5beta-cholestane[c]+NAD[c]<=>3alpha,7alpha-dihydroxy-5beta-cholestan-26-al[c]+H+[c]+NADH[c]
   H+ + NADH + 3alpha,7alpha-dihydroxy-5beta-cholestan-26-al => NAD + 3alpha,7alpha,26-trihydroxy-5beta-cholestane  (cytoplasm)
   Genes: KLMA_80306

10247. 3alpha,7alpha,26-trihydroxy-5beta-cholestane[c]+NAD[c]<=>3alpha,7alpha-dihydroxy-5beta-cholestan-26-al[c]+H+[c]+NADH[c]
   NAD + 3alpha,7alpha,26-trihydroxy-5beta-cholestane => H+ + NADH + 3alpha,7alpha-dihydroxy-5beta-cholestan-26-al  (cytoplasm)
   Genes: KLMA_20158

10248. 3alpha,7alpha,26-trihydroxy-5beta-cholestane[c]+NAD[c]<=>3alpha,7alpha-dihydroxy-5beta-cholestan-26-al[c]+H+[c]+NADH[c]
   H+ + NADH + 3alpha,7alpha-dihydroxy-5beta-cholestan-26-al => NAD + 3alpha,7alpha,26-trihydroxy-5beta-cholestane  (cytoplasm)
   Genes: KLMA_20158

10249. 3alpha,7alpha,26-trihydroxy-5beta-cholestane[c]+NAD[c]<=>3alpha,7alpha-dihydroxy-5beta-cholestan-26-al[c]+H+[c]+NADH[c]
   NAD + 3alpha,7alpha,26-trihydroxy-5beta-cholestane => H+ + NADH + 3alpha,7alpha-dihydroxy-5beta-cholestan-26-al  (cytoplasm)
   Genes: KLMA_20005

10250. 3alpha,7alpha,26-trihydroxy-5beta-cholestane[c]+NAD[c]<=>3alpha,7alpha-dihydroxy-5beta-cholestan-26-al[c]+H+[c]+NADH[c]
   H+ + NADH + 3alpha,7alpha-dihydroxy-5beta-cholestan-26-al => NAD + 3alpha,7alpha,26-trihydroxy-5beta-cholestane  (cytoplasm)
   Genes: KLMA_20005

10251. 3alpha,7alpha,26-trihydroxy-5beta-cholestane[c]+NAD[c]<=>3alpha,7alpha-dihydroxy-5beta-cholestan-26-al[c]+H+[c]+NADH[c]
   NAD + 3alpha,7alpha,26-trihydroxy-5beta-cholestane => H+ + NADH + 3alpha,7alpha-dihydroxy-5beta-cholestan-26-al  (cytoplasm)
   Genes: KLMA_50315

10252. 3alpha,7alpha,26-trihydroxy-5beta-cholestane[c]+NAD[c]<=>3alpha,7alpha-dihydroxy-5beta-cholestan-26-al[c]+H+[c]+NADH[c]
   H+ + NADH + 3alpha,7alpha-dihydroxy-5beta-cholestan-26-al => NAD + 3alpha,7alpha,26-trihydroxy-5beta-cholestane  (cytoplasm)
   Genes: KLMA_50315

10253. 3alpha,7alpha,26-trihydroxy-5beta-cholestane[c]+NAD[c]<=>3alpha,7alpha-dihydroxy-5beta-cholestan-26-al[c]+H+[c]+NADH[c]
   NAD + 3alpha,7alpha,26-trihydroxy-5beta-cholestane => H+ + NADH + 3alpha,7alpha-dihydroxy-5beta-cholestan-26-al  (cytoplasm)
   Genes: KLMA_40624

10254. 3alpha,7alpha,26-trihydroxy-5beta-cholestane[c]+NAD[c]<=>3alpha,7alpha-dihydroxy-5beta-cholestan-26-al[c]+H+[c]+NADH[c]
   H+ + NADH + 3alpha,7alpha-dihydroxy-5beta-cholestan-26-al => NAD + 3alpha,7alpha,26-trihydroxy-5beta-cholestane  (cytoplasm)
   Genes: KLMA_40624

10255. butanoate:NAD+ delta2-oxidoreductase
   NAD + butanoic acid => H+ + NADH + 2-butenoate  (cytoplasm)
   Genes: KLMA_10458

10256. butanoate:NAD+ delta2-oxidoreductase
   H+ + NADH + 2-butenoate => NAD + butanoic acid  (cytoplasm)
   Genes: KLMA_10458

10257. butanoate:NAD+ delta2-oxidoreductase
   NAD + butanoic acid => H+ + NADH + 2-butenoate  (cytoplasm)
   Genes: KLMA_10592

10258. butanoate:NAD+ delta2-oxidoreductase
   H+ + NADH + 2-butenoate => NAD + butanoic acid  (cytoplasm)
   Genes: KLMA_10592

10259. fatty-acid--CoA ligase (octanoate)
   ATP + CoA + octanoate => AMP + diphosphate + octanoyl-CoA  (cytoplasm)
   Genes: KLMA_30088

10260. fatty-acid--CoA ligase (octanoate)
   AMP + diphosphate + octanoyl-CoA => ATP + CoA + octanoate  (cytoplasm)
   Genes: KLMA_30088

10261. fatty-acid--CoA ligase (octanoate)
   ATP + CoA + octanoate => AMP + diphosphate + octanoyl-CoA  (cytoplasm)
   Genes: KLMA_70312

10262. fatty-acid--CoA ligase (octanoate)
   AMP + diphosphate + octanoyl-CoA => ATP + CoA + octanoate  (cytoplasm)
   Genes: KLMA_70312

10263. peroxisomal acyl-CoA thioesterase
   H2O + octanoyl-CoA => H+ + CoA + octanoate  (cytoplasm)
   Genes: KLMA_60086

10264. Fe2+:NAD+ oxidoreductase;
   H+ + NAD + 2 iron => NADH + 2 Fe3+  (cytoplasm)
   Genes: KLMA_70104

10265. Fe2+:NAD+ oxidoreductase;
   NADH + 2 Fe3+ => H+ + NAD + 2 iron  (cytoplasm)
   Genes: KLMA_70104

10266. Fe2+:NAD+ oxidoreductase;
   H+ + NAD + 2 iron => NADH + 2 Fe3+  (cytoplasm)
   Genes: KLMA_60520

10267. Fe2+:NAD+ oxidoreductase;
   NADH + 2 Fe3+ => H+ + NAD + 2 iron  (cytoplasm)
   Genes: KLMA_60520

10268. Fe2+:NAD+ oxidoreductase;
   H+ + NAD + 2 iron => NADH + 2 Fe3+  (cytoplasm)
   Genes: KLMA_50020

10269. Fe2+:NAD+ oxidoreductase;
   NADH + 2 Fe3+ => H+ + NAD + 2 iron  (cytoplasm)
   Genes: KLMA_50020

10270. Fe2+:NAD+ oxidoreductase;
   H+ + NAD + 2 iron => NADH + 2 Fe3+  (cytoplasm)
   Genes: KLMA_70456

10271. Fe2+:NAD+ oxidoreductase;
   NADH + 2 Fe3+ => H+ + NAD + 2 iron  (cytoplasm)
   Genes: KLMA_70456

10272. Fe2+:NAD+ oxidoreductase;
   H+ + NAD + 2 iron => NADH + 2 Fe3+  (cytoplasm)
   Genes: KLMA_20008

10273. Fe2+:NAD+ oxidoreductase;
   NADH + 2 Fe3+ => H+ + NAD + 2 iron  (cytoplasm)
   Genes: KLMA_20008

10274. Fe2+:NAD+ oxidoreductase;
   H+ + NAD + 2 iron => NADH + 2 Fe3+  (cytoplasm)
   Genes: KLMA_60070

10275. Fe2+:NAD+ oxidoreductase;
   NADH + 2 Fe3+ => H+ + NAD + 2 iron  (cytoplasm)
   Genes: KLMA_60070

10276. r_0001_3_complex_formation
   KLMA 60075 folding => r 0001 3 complex  (cytoplasm)

10277. r_0003_complex_formation
   KLMA 60219 folding => r 0003 complex  (cytoplasm)

10278. r_0004_1_complex_formation
   KLMA 30602 folding => r 0004 1 complex  (cytoplasm)

10279. r_0004_2_complex_formation
   KLMA 50533 folding => r 0004 2 complex  (cytoplasm)

10280. r_0005_complex_formation
   KLMA 30719 folding => r 0005 complex  (cytoplasm)

10281. r_0006_fwd_complex_formation
   KLMA 10462 folding => r 0006 fwd complex  (cytoplasm)

10282. r_0006_rvs_complex_formation
   KLMA 10462 folding => r 0006 rvs complex  (cytoplasm)

10283. r_0007_4_complex_formation
   KLMA 10742 folding => r 0007 4 complex  (cytoplasm)

10284. r_0007_5_complex_formation
   KLMA 20672 folding => r 0007 5 complex  (cytoplasm)

10285. r_0008_4_complex_formation
   KLMA 10742 folding => r 0008 4 complex  (cytoplasm)

10286. r_0008_5_complex_formation
   KLMA 20672 folding => r 0008 5 complex  (cytoplasm)

10287. r_0009_4_complex_formation
   KLMA 10742 folding => r 0009 4 complex  (cytoplasm)

10288. r_0009_5_complex_formation
   KLMA 20672 folding => r 0009 5 complex  (cytoplasm)

10289. r_0010_4_complex_formation
   KLMA 10742 folding => r 0010 4 complex  (cytoplasm)

10290. r_0010_5_complex_formation
   KLMA 20672 folding => r 0010 5 complex  (cytoplasm)

10291. r_0011_1_complex_formation
   KLMA 40102 folding => r 0011 1 complex  (cytoplasm)

10292. r_0011_2_complex_formation
   KLMA 40220 folding => r 0011 2 complex  (cytoplasm)

10293. r_0011_3_complex_formation
   KLMA 80306 folding => r 0011 3 complex  (cytoplasm)

10294. r_0011_5_complex_formation
   KLMA 80339 folding => r 0011 5 complex  (cytoplasm)

10295. r_0011_6_complex_formation
   KLMA 60425 folding => r 0011 6 complex  (cytoplasm)

10296. r_0012_1_complex_formation
   KLMA 40102 folding => r 0012 1 complex  (cytoplasm)

10297. r_0012_2_complex_formation
   KLMA 40220 folding => r 0012 2 complex  (cytoplasm)

10298. r_0012_3_complex_formation
   KLMA 80306 folding => r 0012 3 complex  (cytoplasm)

10299. r_0012_5_complex_formation
   KLMA 80339 folding => r 0012 5 complex  (cytoplasm)

10300. r_0012_6_complex_formation
   KLMA 60425 folding => r 0012 6 complex  (cytoplasm)

10301. r_0013_1_complex_formation
   KLMA 40102 folding => r 0013 1 complex  (cytoplasm)

10302. r_0013_2_complex_formation
   KLMA 40220 folding => r 0013 2 complex  (cytoplasm)

10303. r_0013_3_complex_formation
   KLMA 80306 folding => r 0013 3 complex  (cytoplasm)

10304. r_0013_6_complex_formation
   KLMA 50315 folding => r 0013 6 complex  (cytoplasm)

10305. r_0014_1_complex_formation
   KLMA 40102 folding => r 0014 1 complex  (cytoplasm)

10306. r_0014_2_complex_formation
   KLMA 40220 folding => r 0014 2 complex  (cytoplasm)

10307. r_0014_3_complex_formation
   KLMA 80306 folding => r 0014 3 complex  (cytoplasm)

10308. r_0014_6_complex_formation
   KLMA 50315 folding => r 0014 6 complex  (cytoplasm)

10309. r_0015_complex_formation
   KLMA 40220 folding => r 0015 complex  (cytoplasm)

10310. r_0016_complex_formation
   KLMA 30203 folding => r 0016 complex  (cytoplasm)

10311. r_0017_complex_formation
   KLMA 20604 folding => r 0017 complex  (cytoplasm)

10312. r_0018_complex_formation
   KLMA 60075 folding => r 0018 complex  (cytoplasm)

10313. r_0019_complex_formation
   KLMA 80051 folding => r 0019 complex  (cytoplasm)

10314. r_0020_fwd_complex_formation
   KLMA 40125 folding => r 0020 fwd complex  (cytoplasm)

10315. r_0020_rvs_complex_formation
   KLMA 40125 folding => r 0020 rvs complex  (cytoplasm)

10316. r_0021_1_fwd_complex_formation
   KLMA 80059 folding => r 0021 1 fwd complex  (cytoplasm)

10317. r_0021_1_rvs_complex_formation
   KLMA 80059 folding => r 0021 1 rvs complex  (cytoplasm)

10318. r_0021_2_fwd_complex_formation
   KLMA 40218 folding => r 0021 2 fwd complex  (cytoplasm)

10319. r_0021_2_rvs_complex_formation
   KLMA 40218 folding => r 0021 2 rvs complex  (cytoplasm)

10320. r_0021_3_fwd_complex_formation
   KLMA 20296 folding => r 0021 3 fwd complex  (cytoplasm)

10321. r_0021_3_rvs_complex_formation
   KLMA 20296 folding => r 0021 3 rvs complex  (cytoplasm)

10322. r_0022_fwd_complex_formation
   KLMA 40388 folding => r 0022 fwd complex  (cytoplasm)

10323. r_0022_rvs_complex_formation
   KLMA 40388 folding => r 0022 rvs complex  (cytoplasm)

10324. r_0023_fwd_complex_formation
   KLMA 10540 folding => r 0023 fwd complex  (cytoplasm)

10325. r_0023_rvs_complex_formation
   KLMA 10540 folding => r 0023 rvs complex  (cytoplasm)

10326. r_0024_1_fwd_complex_formation
   KLMA 40124 folding => r 0024 1 fwd complex  (cytoplasm)

10327. r_0024_1_rvs_complex_formation
   KLMA 40124 folding => r 0024 1 rvs complex  (cytoplasm)

10328. r_0024_2_fwd_complex_formation
   KLMA 20098 folding => r 0024 2 fwd complex  (cytoplasm)

10329. r_0024_2_rvs_complex_formation
   KLMA 20098 folding => r 0024 2 rvs complex  (cytoplasm)

10330. r_0026_fwd_complex_formation
   KLMA 20332 folding => r 0026 fwd complex  (cytoplasm)

10331. r_0026_rvs_complex_formation
   KLMA 20332 folding => r 0026 rvs complex  (cytoplasm)

10332. r_0027_complex_formation
   KLMA 60412 folding => r 0027 complex  (cytoplasm)

10333. r_0029_1_fwd_complex_formation
   KLMA 30562 folding => r 0029 1 fwd complex  (cytoplasm)

10334. r_0029_1_rvs_complex_formation
   KLMA 30562 folding => r 0029 1 rvs complex  (cytoplasm)

10335. r_0029_2_fwd_complex_formation
   KLMA 10763 folding => r 0029 2 fwd complex  (cytoplasm)

10336. r_0029_2_rvs_complex_formation
   KLMA 10763 folding => r 0029 2 rvs complex  (cytoplasm)

10337. r_0030_fwd_complex_formation
   KLMA 10763 folding => r 0030 fwd complex  (cytoplasm)

10338. r_0030_rvs_complex_formation
   KLMA 10763 folding => r 0030 rvs complex  (cytoplasm)

10339. r_0033_complex_formation
   KLMA 60452 folding => r 0033 complex  (cytoplasm)

10340. r_0035_2_complex_formation
   KLMA 30149 folding => r 0035 2 complex  (cytoplasm)

10341. r_0036_2_complex_formation
   KLMA 30149 folding => r 0036 2 complex  (cytoplasm)

10342. r_0037_3_fwd_complex_formation
   KLMA 40055 folding => r 0037 3 fwd complex  (cytoplasm)

10343. r_0037_3_rvs_complex_formation
   KLMA 40055 folding => r 0037 3 rvs complex  (cytoplasm)

10344. r_0038_3_fwd_complex_formation
   KLMA 40055 folding => r 0038 3 fwd complex  (cytoplasm)

10345. r_0038_3_rvs_complex_formation
   KLMA 40055 folding => r 0038 3 rvs complex  (cytoplasm)

10346. r_0049_2_complex_formation
   KLMA 30149 folding => r 0049 2 complex  (cytoplasm)

10347. r_0050_2_complex_formation
   KLMA 30149 folding => r 0050 2 complex  (cytoplasm)

10348. r_0056_1_complex_formation
   KLMA 70192 folding => r 0056 1 complex  (cytoplasm)

10349. r_0057_1_complex_formation
   KLMA 40524 folding => r 0057 1 complex  (cytoplasm)

10350. r_0057_2_complex_formation
   KLMA 60320 folding => r 0057 2 complex  (cytoplasm)

10351. r_0057_3_complex_formation
   KLMA 80361 folding => r 0057 3 complex  (cytoplasm)

10352. r_0060_1_fwd_complex_formation
   KLMA 30099 folding => r 0060 1 fwd complex  (cytoplasm)

10353. r_0060_1_rvs_complex_formation
   KLMA 30099 folding => r 0060 1 rvs complex  (cytoplasm)

10354. r_0060_2_fwd_complex_formation
   KLMA 80051 folding => r 0060 2 fwd complex  (cytoplasm)

10355. r_0060_2_rvs_complex_formation
   KLMA 80051 folding => r 0060 2 rvs complex  (cytoplasm)

10356. r_0061_complex_formation
   KLMA 10468 folding => r 0061 complex  (cytoplasm)

10357. r_0062_fwd_complex_formation
   KLMA 60024 folding => r 0062 fwd complex  (cytoplasm)

10358. r_0062_rvs_complex_formation
   KLMA 60024 folding => r 0062 rvs complex  (cytoplasm)

10359. r_0063_fwd_complex_formation
   KLMA 80302 folding => r 0063 fwd complex  (cytoplasm)

10360. r_0063_rvs_complex_formation
   KLMA 80302 folding => r 0063 rvs complex  (cytoplasm)

10361. r_0064_complex_formation
   KLMA 60382 folding => r 0064 complex  (cytoplasm)

10362. r_0065_fwd_complex_formation
   KLMA 30634 folding => r 0065 fwd complex  (cytoplasm)

10363. r_0065_rvs_complex_formation
   KLMA 30634 folding => r 0065 rvs complex  (cytoplasm)

10364. r_0066_fwd_complex_formation
   KLMA 80302 folding => r 0066 fwd complex  (cytoplasm)

10365. r_0066_rvs_complex_formation
   KLMA 80302 folding => r 0066 rvs complex  (cytoplasm)

10366. r_0067_1_complex_formation
   KLMA 70192 folding => r 0067 1 complex  (cytoplasm)

10367. r_0068_complex_formation
   KLMA 50631 folding => r 0068 complex  (cytoplasm)

10368. r_0070_4_fwd_complex_formation
   KLMA 10742 folding => r 0070 4 fwd complex  (cytoplasm)

10369. r_0070_4_rvs_complex_formation
   KLMA 10742 folding => r 0070 4 rvs complex  (cytoplasm)

10370. r_0070_5_fwd_complex_formation
   KLMA 20672 folding => r 0070 5 fwd complex  (cytoplasm)

10371. r_0070_5_rvs_complex_formation
   KLMA 20672 folding => r 0070 5 rvs complex  (cytoplasm)

10372. r_0071_complex_formation
   KLMA 60317 folding => r 0071 complex  (cytoplasm)

10373. r_0072_fwd_complex_formation
   KLMA 10683 folding => r 0072 fwd complex  (cytoplasm)

10374. r_0072_rvs_complex_formation
   KLMA 10683 folding => r 0072 rvs complex  (cytoplasm)

10375. r_0073_complex_formation
   KLMA 80066 folding => r 0073 complex  (cytoplasm)

10376. r_0074_fwd_complex_formation
   KLMA 70044 folding => r 0074 fwd complex  (cytoplasm)

10377. r_0074_rvs_complex_formation
   KLMA 70044 folding => r 0074 rvs complex  (cytoplasm)

10378. r_0075_fwd_complex_formation
   KLMA 50296 folding => r 0075 fwd complex  (cytoplasm)

10379. r_0075_rvs_complex_formation
   KLMA 50296 folding => r 0075 rvs complex  (cytoplasm)

10380. r_0076_1_complex_formation
   KLMA 30577 folding => r 0076 1 complex  (cytoplasm)

10381. r_0076_2_complex_formation
   KLMA 40310 folding => r 0076 2 complex  (cytoplasm)

10382. r_0077_fwd_complex_formation
   KLMA 70044 folding => r 0077 fwd complex  (cytoplasm)

10383. r_0077_rvs_complex_formation
   KLMA 70044 folding => r 0077 rvs complex  (cytoplasm)

10384. r_0078_fwd_complex_formation
   KLMA 70044 folding => r 0078 fwd complex  (cytoplasm)

10385. r_0078_rvs_complex_formation
   KLMA 70044 folding => r 0078 rvs complex  (cytoplasm)

10386. r_0079_complex_formation
   KLMA 40133 folding => r 0079 complex  (cytoplasm)

10387. r_0080_fwd_complex_formation
   KLMA 40388 folding => r 0080 fwd complex  (cytoplasm)

10388. r_0080_rvs_complex_formation
   KLMA 40388 folding => r 0080 rvs complex  (cytoplasm)

10389. r_0081_complex_formation
   KLMA 60412 folding => r 0081 complex  (cytoplasm)

10390. r_0082_fwd_complex_formation
   KLMA 70044 folding => r 0082 fwd complex  (cytoplasm)

10391. r_0082_rvs_complex_formation
   KLMA 70044 folding => r 0082 rvs complex  (cytoplasm)

10392. r_0083_complex_formation
   KLMA 70082 folding => r 0083 complex  (cytoplasm)

10393. r_0084_complex_formation
   KLMA 60412 folding => r 0084 complex  (cytoplasm)

10394. r_0085_fwd_complex_formation
   KLMA 70034 folding => r 0085 fwd complex  (cytoplasm)

10395. r_0085_rvs_complex_formation
   KLMA 70034 folding => r 0085 rvs complex  (cytoplasm)

10396. r_0086_fwd_complex_formation
   KLMA 50384 folding => r 0086 fwd complex  (cytoplasm)

10397. r_0086_rvs_complex_formation
   KLMA 50384 folding => r 0086 rvs complex  (cytoplasm)

10398. r_0087_fwd_complex_formation
   KLMA 30086 folding => r 0087 fwd complex  (cytoplasm)

10399. r_0087_rvs_complex_formation
   KLMA 30086 folding => r 0087 rvs complex  (cytoplasm)

10400. r_0088_1_complex_formation
   KLMA 50258 folding => r 0088 1 complex  (cytoplasm)

10401. r_0088_2_complex_formation
   KLMA 50193 folding => r 0088 2 complex  (cytoplasm)

10402. r_0089_1_complex_formation
   KLMA 50193 folding => r 0089 1 complex  (cytoplasm)

10403. r_0089_2_complex_formation
   KLMA 80153 folding => r 0089 2 complex  (cytoplasm)

10404. r_0089_3_complex_formation
   KLMA 70159 folding => r 0089 3 complex  (cytoplasm)

10405. r_0091_fwd_complex_formation
   KLMA 70044 folding => r 0091 fwd complex  (cytoplasm)

10406. r_0091_rvs_complex_formation
   KLMA 70044 folding => r 0091 rvs complex  (cytoplasm)

10407. r_0092_fwd_complex_formation
   KLMA 20332 folding => r 0092 fwd complex  (cytoplasm)

10408. r_0092_rvs_complex_formation
   KLMA 20332 folding => r 0092 rvs complex  (cytoplasm)

10409. r_0093_fwd_complex_formation
   KLMA 20331 folding => r 0093 fwd complex  (cytoplasm)

10410. r_0093_rvs_complex_formation
   KLMA 20331 folding => r 0093 rvs complex  (cytoplasm)

10411. r_0094_complex_formation
   KLMA 20333 folding => r 0094 complex  (cytoplasm)

10412. r_0095_complex_formation
   KLMA 30009 folding => r 0095 complex  (cytoplasm)

10413. r_0101_complex_formation
   KLMA 20050 folding => r 0101 complex  (cytoplasm)

10414. r_0102_fwd_complex_formation
   KLMA 40472 folding => r 0102 fwd complex  (cytoplasm)

10415. r_0102_rvs_complex_formation
   KLMA 40472 folding => r 0102 rvs complex  (cytoplasm)

10416. r_0103_complex_formation
   KLMA 30011 folding => r 0103 complex  (cytoplasm)

10417. r_0104_complex_formation
   KLMA 30011 folding => r 0104 complex  (cytoplasm)

10418. r_0106_1_complex_formation
   KLMA 80317 folding => r 0106 1 complex  (cytoplasm)

10419. r_0106_2_complex_formation
   KLMA 20023 folding => r 0106 2 complex  (cytoplasm)

10420. r_0106_3_complex_formation
   KLMA 20074 folding => r 0106 3 complex  (cytoplasm)

10421. r_0107_complex_formation
   KLMA 20023 folding => r 0107 complex  (cytoplasm)

10422. r_0108_complex_formation
   KLMA 60412 folding => r 0108 complex  (cytoplasm)

10423. r_0109_1_complex_formation
   KLMA 80317 folding => r 0109 1 complex  (cytoplasm)

10424. r_0109_2_complex_formation
   KLMA 20023 folding => r 0109 2 complex  (cytoplasm)

10425. r_0109_3_complex_formation
   KLMA 20074 folding => r 0109 3 complex  (cytoplasm)

10426. r_0110_complex_formation
   KLMA 30370 folding => r 0110 complex  (cytoplasm)

10427. r_0111_3_complex_formation
   KLMA 40105 folding => r 0111 3 complex  (cytoplasm)

10428. r_0114_complex_formation
   KLMA 20643 folding => r 0114 complex  (cytoplasm)

10429. r_0115_fwd_complex_formation
   KLMA 20332 folding => r 0115 fwd complex  (cytoplasm)

10430. r_0115_rvs_complex_formation
   KLMA 20332 folding => r 0115 rvs complex  (cytoplasm)

10431. r_0117_complex_formation
   KLMA 60412 folding => r 0117 complex  (cytoplasm)

10432. r_0118_complex_formation
   KLMA 20768 folding => r 0118 complex  (cytoplasm)

10433. r_0119_fwd_complex_formation
   KLMA 80026 folding => r 0119 fwd complex  (cytoplasm)

10434. r_0119_rvs_complex_formation
   KLMA 80026 folding => r 0119 rvs complex  (cytoplasm)

10435. r_0124_complex_formation
   KLMA 60481 folding => r 0124 complex  (cytoplasm)

10436. r_0128_complex_formation
   KLMA 20042 folding => r 0128 complex  (cytoplasm)

10437. r_0133_1_fwd_complex_formation
   KLMA 30018 folding => r 0133 1 fwd complex  (cytoplasm)

10438. r_0133_1_rvs_complex_formation
   KLMA 30018 folding => r 0133 1 rvs complex  (cytoplasm)

10439. r_0133_2_fwd_complex_formation
   KLMA 60481 folding => r 0133 2 fwd complex  (cytoplasm)

10440. r_0133_2_rvs_complex_formation
   KLMA 60481 folding => r 0133 2 rvs complex  (cytoplasm)

10441. r_0134_2_complex_formation
   KLMA 50419 folding => r 0134 2 complex  (cytoplasm)

10442. r_0135_complex_formation
   KLMA 70179 folding => r 0135 complex  (cytoplasm)

10443. r_0136_1_fwd_complex_formation
   KLMA 70179 folding => r 0136 1 fwd complex  (cytoplasm)

10444. r_0136_1_rvs_complex_formation
   KLMA 70179 folding => r 0136 1 rvs complex  (cytoplasm)

10445. r_0137_1_fwd_complex_formation
   KLMA 30602 folding => r 0137 1 fwd complex  (cytoplasm)

10446. r_0137_1_rvs_complex_formation
   KLMA 30602 folding => r 0137 1 rvs complex  (cytoplasm)

10447. r_0137_2_fwd_complex_formation
   KLMA 50533 folding => r 0137 2 fwd complex  (cytoplasm)

10448. r_0137_2_rvs_complex_formation
   KLMA 50533 folding => r 0137 2 rvs complex  (cytoplasm)

10449. r_0139_1_fwd_complex_formation
   KLMA 30602 folding => r 0139 1 fwd complex  (cytoplasm)

10450. r_0139_1_rvs_complex_formation
   KLMA 30602 folding => r 0139 1 rvs complex  (cytoplasm)

10451. r_0139_2_fwd_complex_formation
   KLMA 50533 folding => r 0139 2 fwd complex  (cytoplasm)

10452. r_0139_2_rvs_complex_formation
   KLMA 50533 folding => r 0139 2 rvs complex  (cytoplasm)

10453. r_0142_1_fwd_complex_formation
   KLMA 50016 folding => r 0142 1 fwd complex  (cytoplasm)

10454. r_0142_1_rvs_complex_formation
   KLMA 50016 folding => r 0142 1 rvs complex  (cytoplasm)

10455. r_0142_2_fwd_complex_formation
   KLMA 50017 folding => r 0142 2 fwd complex  (cytoplasm)

10456. r_0142_2_rvs_complex_formation
   KLMA 50017 folding => r 0142 2 rvs complex  (cytoplasm)

10457. r_0143_1_fwd_complex_formation
   KLMA 50016 folding => r 0143 1 fwd complex  (cytoplasm)

10458. r_0143_1_rvs_complex_formation
   KLMA 50016 folding => r 0143 1 rvs complex  (cytoplasm)

10459. r_0143_2_fwd_complex_formation
   KLMA 50017 folding => r 0143 2 fwd complex  (cytoplasm)

10460. r_0143_2_rvs_complex_formation
   KLMA 50017 folding => r 0143 2 rvs complex  (cytoplasm)

10461. r_0147_2_complex_formation
   KLMA 70102 folding => r 0147 2 complex  (cytoplasm)

10462. r_0148_3_complex_formation
   KLMA 30314 folding => r 0148 3 complex  (cytoplasm)

10463. r_0149_complex_formation
   KLMA 50575 folding => r 0149 complex  (cytoplasm)

10464. r_0150_2_complex_formation
   KLMA 70102 folding => r 0150 2 complex  (cytoplasm)

10465. r_0151_1_fwd_complex_formation
   KLMA 80017 folding => r 0151 1 fwd complex  (cytoplasm)

10466. r_0151_1_rvs_complex_formation
   KLMA 80017 folding => r 0151 1 rvs complex  (cytoplasm)

10467. r_0151_2_fwd_complex_formation
   KLMA 80018 folding => r 0151 2 fwd complex  (cytoplasm)

10468. r_0151_2_rvs_complex_formation
   KLMA 80018 folding => r 0151 2 rvs complex  (cytoplasm)

10469. r_0152_complex_formation
   KLMA 50129 folding => r 0152 complex  (cytoplasm)

10470. r_0153_1_complex_formation
   KLMA 50389 folding => r 0153 1 complex  (cytoplasm)

10471. r_0153_2_complex_formation
   KLMA 60227 folding => r 0153 2 complex  (cytoplasm)

10472. r_0154_fwd_complex_formation
   KLMA 60260 folding => r 0154 fwd complex  (cytoplasm)

10473. r_0154_rvs_complex_formation
   KLMA 60260 folding => r 0154 rvs complex  (cytoplasm)

10474. r_0155_complex_formation
   KLMA 70370 folding => r 0155 complex  (cytoplasm)

10475. r_0156_fwd_complex_formation
   KLMA 50536 folding => r 0156 fwd complex  (cytoplasm)

10476. r_0156_rvs_complex_formation
   KLMA 50536 folding => r 0156 rvs complex  (cytoplasm)

10477. r_0157_fwd_complex_formation
   KLMA 50536 folding => r 0157 fwd complex  (cytoplasm)

10478. r_0157_rvs_complex_formation
   KLMA 50536 folding => r 0157 rvs complex  (cytoplasm)

10479. r_0158_fwd_complex_formation
   KLMA 20473 folding => r 0158 fwd complex  (cytoplasm)

10480. r_0158_rvs_complex_formation
   KLMA 20473 folding => r 0158 rvs complex  (cytoplasm)

10481. r_0159_fwd_complex_formation
   KLMA 80302 folding => r 0159 fwd complex  (cytoplasm)

10482. r_0159_rvs_complex_formation
   KLMA 80302 folding => r 0159 rvs complex  (cytoplasm)

10483. r_0160_complex_formation
   KLMA 40388 folding => r 0160 complex  (cytoplasm)

10484. r_0161_1_complex_formation
   KLMA 60452 folding => r 0161 1 complex  (cytoplasm)

10485. r_0161_2_complex_formation
   KLMA 60019 folding => r 0161 2 complex  (cytoplasm)

10486. r_0162_complex_formation
   KLMA 50082 folding => r 0162 complex  (cytoplasm)

10487. r_0163_2_complex_formation
   KLMA 50419 folding => r 0163 2 complex  (cytoplasm)

10488. r_0164_complex_formation
   KLMA 60452 folding => r 0164 complex  (cytoplasm)

10489. r_0165_fwd_complex_formation
   KLMA 40388 folding => r 0165 fwd complex  (cytoplasm)

10490. r_0165_rvs_complex_formation
   KLMA 40388 folding => r 0165 rvs complex  (cytoplasm)

10491. r_0166_1_fwd_complex_formation
   KLMA 10464 folding => r 0166 1 fwd complex  (cytoplasm)

10492. r_0166_1_rvs_complex_formation
   KLMA 10464 folding => r 0166 1 rvs complex  (cytoplasm)

10493. r_0166_2_fwd_complex_formation
   KLMA 20781 folding => r 0166 2 fwd complex  (cytoplasm)

10494. r_0166_2_rvs_complex_formation
   KLMA 20781 folding => r 0166 2 rvs complex  (cytoplasm)

10495. r_0166_4_fwd_complex_formation
   KLMA 40153 folding => r 0166 4 fwd complex  (cytoplasm)

10496. r_0166_4_rvs_complex_formation
   KLMA 40153 folding => r 0166 4 rvs complex  (cytoplasm)

10497. r_0167_1_fwd_complex_formation
   KLMA 50315 folding => r 0167 1 fwd complex  (cytoplasm)

10498. r_0167_1_rvs_complex_formation
   KLMA 50315 folding => r 0167 1 rvs complex  (cytoplasm)

10499. r_0168_1_fwd_complex_formation
   KLMA 50315 folding => r 0168 1 fwd complex  (cytoplasm)

10500. r_0168_1_rvs_complex_formation
   KLMA 50315 folding => r 0168 1 rvs complex  (cytoplasm)

10501. r_0172_complex_formation
   KLMA 60279 folding => r 0172 complex  (cytoplasm)

10502. r_0173_complex_formation
   KLMA 50471 folding + KLMA 40494 folding => r 0173 complex  (cytoplasm)

10503. r_0174_fwd_complex_formation
   KLMA 70271 folding => r 0174 fwd complex  (cytoplasm)

10504. r_0174_rvs_complex_formation
   KLMA 70271 folding => r 0174 rvs complex  (cytoplasm)

10505. r_0178_fwd_complex_formation
   KLMA 60383 folding => r 0178 fwd complex  (cytoplasm)

10506. r_0178_rvs_complex_formation
   KLMA 60383 folding => r 0178 rvs complex  (cytoplasm)

10507. r_0179_1_complex_formation
   KLMA 60029 folding => r 0179 1 complex  (cytoplasm)

10508. r_0180_1_complex_formation
   KLMA 60029 folding => r 0180 1 complex  (cytoplasm)

10509. r_0181_1_complex_formation
   KLMA 30088 folding => r 0181 1 complex  (cytoplasm)

10510. r_0181_2_complex_formation
   KLMA 70312 folding => r 0181 2 complex  (cytoplasm)

10511. r_0185_1_complex_formation
   KLMA 60029 folding => r 0185 1 complex  (cytoplasm)

10512. r_0186_1_complex_formation
   KLMA 60029 folding => r 0186 1 complex  (cytoplasm)

10513. r_0187_1_complex_formation
   KLMA 60029 folding => r 0187 1 complex  (cytoplasm)

10514. r_0188_1_complex_formation
   KLMA 60029 folding => r 0188 1 complex  (cytoplasm)

10515. r_0189_1_complex_formation
   KLMA 60029 folding => r 0189 1 complex  (cytoplasm)

10516. r_0190_1_complex_formation
   KLMA 40526 folding => r 0190 1 complex  (cytoplasm)

10517. r_0190_2_complex_formation
   KLMA 70219 folding => r 0190 2 complex  (cytoplasm)

10518. r_0191_1_complex_formation
   KLMA 40526 folding => r 0191 1 complex  (cytoplasm)

10519. r_0191_2_complex_formation
   KLMA 70219 folding => r 0191 2 complex  (cytoplasm)

10520. r_0192_1_fwd_complex_formation
   KLMA 40526 folding => r 0192 1 fwd complex  (cytoplasm)

10521. r_0192_1_rvs_complex_formation
   KLMA 40526 folding => r 0192 1 rvs complex  (cytoplasm)

10522. r_0192_2_fwd_complex_formation
   KLMA 70219 folding => r 0192 2 fwd complex  (cytoplasm)

10523. r_0192_2_rvs_complex_formation
   KLMA 70219 folding => r 0192 2 rvs complex  (cytoplasm)

10524. r_0192_3_fwd_complex_formation
   KLMA 20796 folding => r 0192 3 fwd complex  (cytoplasm)

10525. r_0192_3_rvs_complex_formation
   KLMA 20796 folding => r 0192 3 rvs complex  (cytoplasm)

10526. r_0193_1_fwd_complex_formation
   KLMA 40526 folding => r 0193 1 fwd complex  (cytoplasm)

10527. r_0193_1_rvs_complex_formation
   KLMA 40526 folding => r 0193 1 rvs complex  (cytoplasm)

10528. r_0193_2_fwd_complex_formation
   KLMA 20796 folding => r 0193 2 fwd complex  (cytoplasm)

10529. r_0193_2_rvs_complex_formation
   KLMA 20796 folding => r 0193 2 rvs complex  (cytoplasm)

10530. r_0194_complex_formation
   KLMA 40526 folding => r 0194 complex  (cytoplasm)

10531. r_0195_complex_formation
   KLMA 40526 folding => r 0195 complex  (cytoplasm)

10532. r_0197_complex_formation
   KLMA 40526 folding => r 0197 complex  (cytoplasm)

10533. r_0200_fwd_complex_formation
   KLMA 60469 folding => r 0200 fwd complex  (cytoplasm)

10534. r_0200_rvs_complex_formation
   KLMA 60469 folding => r 0200 rvs complex  (cytoplasm)

10535. r_0201_fwd_complex_formation
   KLMA 60469 folding => r 0201 fwd complex  (cytoplasm)

10536. r_0201_rvs_complex_formation
   KLMA 60469 folding => r 0201 rvs complex  (cytoplasm)

10537. r_0202_fwd_complex_formation
   KLMA 60469 folding => r 0202 fwd complex  (cytoplasm)

10538. r_0202_rvs_complex_formation
   KLMA 60469 folding => r 0202 rvs complex  (cytoplasm)

10539. r_0203_fwd_complex_formation
   KLMA 60469 folding => r 0203 fwd complex  (cytoplasm)

10540. r_0203_rvs_complex_formation
   KLMA 60469 folding => r 0203 rvs complex  (cytoplasm)

10541. r_0204_fwd_complex_formation
   KLMA 40526 folding => r 0204 fwd complex  (cytoplasm)

10542. r_0204_rvs_complex_formation
   KLMA 40526 folding => r 0204 rvs complex  (cytoplasm)

10543. r_0205_fwd_complex_formation
   KLMA 40526 folding => r 0205 fwd complex  (cytoplasm)

10544. r_0205_rvs_complex_formation
   KLMA 40526 folding => r 0205 rvs complex  (cytoplasm)

10545. r_0206_1_fwd_complex_formation
   KLMA 40526 folding => r 0206 1 fwd complex  (cytoplasm)

10546. r_0206_1_rvs_complex_formation
   KLMA 40526 folding => r 0206 1 rvs complex  (cytoplasm)

10547. r_0206_2_fwd_complex_formation
   KLMA 70219 folding => r 0206 2 fwd complex  (cytoplasm)

10548. r_0206_2_rvs_complex_formation
   KLMA 70219 folding => r 0206 2 rvs complex  (cytoplasm)

10549. r_0207_1_fwd_complex_formation
   KLMA 40526 folding => r 0207 1 fwd complex  (cytoplasm)

10550. r_0207_1_rvs_complex_formation
   KLMA 40526 folding => r 0207 1 rvs complex  (cytoplasm)

10551. r_0207_2_fwd_complex_formation
   KLMA 70219 folding => r 0207 2 fwd complex  (cytoplasm)

10552. r_0207_2_rvs_complex_formation
   KLMA 70219 folding => r 0207 2 rvs complex  (cytoplasm)

10553. r_0210_fwd_complex_formation
   KLMA 70219 folding => r 0210 fwd complex  (cytoplasm)

10554. r_0210_rvs_complex_formation
   KLMA 70219 folding => r 0210 rvs complex  (cytoplasm)

10555. r_0211_fwd_complex_formation
   KLMA 70219 folding => r 0211 fwd complex  (cytoplasm)

10556. r_0211_rvs_complex_formation
   KLMA 70219 folding => r 0211 rvs complex  (cytoplasm)

10557. r_0212_1_fwd_complex_formation
   KLMA 40526 folding => r 0212 1 fwd complex  (cytoplasm)

10558. r_0212_1_rvs_complex_formation
   KLMA 40526 folding => r 0212 1 rvs complex  (cytoplasm)

10559. r_0212_2_fwd_complex_formation
   KLMA 70219 folding => r 0212 2 fwd complex  (cytoplasm)

10560. r_0212_2_rvs_complex_formation
   KLMA 70219 folding => r 0212 2 rvs complex  (cytoplasm)

10561. r_0213_fwd_complex_formation
   KLMA 70219 folding => r 0213 fwd complex  (cytoplasm)

10562. r_0213_rvs_complex_formation
   KLMA 70219 folding => r 0213 rvs complex  (cytoplasm)

10563. r_0214_1_fwd_complex_formation
   KLMA 40526 folding => r 0214 1 fwd complex  (cytoplasm)

10564. r_0214_1_rvs_complex_formation
   KLMA 40526 folding => r 0214 1 rvs complex  (cytoplasm)

10565. r_0214_2_fwd_complex_formation
   KLMA 70219 folding => r 0214 2 fwd complex  (cytoplasm)

10566. r_0214_2_rvs_complex_formation
   KLMA 70219 folding => r 0214 2 rvs complex  (cytoplasm)

10567. r_0215_1_fwd_complex_formation
   KLMA 40526 folding => r 0215 1 fwd complex  (cytoplasm)

10568. r_0215_1_rvs_complex_formation
   KLMA 40526 folding => r 0215 1 rvs complex  (cytoplasm)

10569. r_0215_2_fwd_complex_formation
   KLMA 70219 folding => r 0215 2 fwd complex  (cytoplasm)

10570. r_0215_2_rvs_complex_formation
   KLMA 70219 folding => r 0215 2 rvs complex  (cytoplasm)

10571. r_0216_1_fwd_complex_formation
   KLMA 40526 folding => r 0216 1 fwd complex  (cytoplasm)

10572. r_0216_1_rvs_complex_formation
   KLMA 40526 folding => r 0216 1 rvs complex  (cytoplasm)

10573. r_0216_2_fwd_complex_formation
   KLMA 70219 folding => r 0216 2 fwd complex  (cytoplasm)

10574. r_0216_2_rvs_complex_formation
   KLMA 70219 folding => r 0216 2 rvs complex  (cytoplasm)

10575. r_0217_1_fwd_complex_formation
   KLMA 40526 folding => r 0217 1 fwd complex  (cytoplasm)

10576. r_0217_1_rvs_complex_formation
   KLMA 40526 folding => r 0217 1 rvs complex  (cytoplasm)

10577. r_0217_2_fwd_complex_formation
   KLMA 70219 folding => r 0217 2 fwd complex  (cytoplasm)

10578. r_0217_2_rvs_complex_formation
   KLMA 70219 folding => r 0217 2 rvs complex  (cytoplasm)

10579. r_0218_1_fwd_complex_formation
   KLMA 40526 folding => r 0218 1 fwd complex  (cytoplasm)

10580. r_0218_1_rvs_complex_formation
   KLMA 40526 folding => r 0218 1 rvs complex  (cytoplasm)

10581. r_0218_2_fwd_complex_formation
   KLMA 70219 folding => r 0218 2 fwd complex  (cytoplasm)

10582. r_0218_2_rvs_complex_formation
   KLMA 70219 folding => r 0218 2 rvs complex  (cytoplasm)

10583. r_0219_1_fwd_complex_formation
   KLMA 40526 folding => r 0219 1 fwd complex  (cytoplasm)

10584. r_0219_1_rvs_complex_formation
   KLMA 40526 folding => r 0219 1 rvs complex  (cytoplasm)

10585. r_0219_2_fwd_complex_formation
   KLMA 70219 folding => r 0219 2 fwd complex  (cytoplasm)

10586. r_0219_2_rvs_complex_formation
   KLMA 70219 folding => r 0219 2 rvs complex  (cytoplasm)